BiGGr 562_5742: Nucleotide Salvage Pathway
Organism: Escherichia coli (genome 562.5742)
128 reactions and 84 genes.
The model file names no subsystems; reactions are grouped by the subsystem or pathway that their identifiers have in BiGG, VMH, KEGG or MetaCyc, so a group may be only a fragment of its pathway.

1. Ap5A hydrolase (AP5AH), EC 3.6.1.61
   P(1),P(5)-bis(5'-adenosyl) pentaphosphate(5-) + H2O => ADP(3-) + ATP(4-) + 2 hydron  (cytosol)
   Genes: MNFGAFFD_00796

2. nucleoside-diphosphate kinase (ATP:dGDP) (NDPK5), EC 2.7.4.6
   ATP(4-) + dGDP(3-) <=> ADP(3-) + dGTP(4-)  (cytosol)
   Genes: MNFGAFFD_01192 or MNFGAFFD_03373

3. nucleoside-diphosphate kinase (ATP:dUDP) (NDPK6), EC 2.7.4.6
   ATP(4-) + dUDP(3-) <=> ADP(3-) + dUTP(4-)  (cytosol)
   Genes: MNFGAFFD_01192 or MNFGAFFD_03373

4. nucleoside-diphosphate kinase (ATP:dADP) (NDPK8), EC 2.7.4.6
   ATP(4-) + dADP(3-) <=> ADP(3-) + dATP(4-)  (cytosol)
   Genes: MNFGAFFD_01192 or MNFGAFFD_03373

5. adentylate kinase (ITP) (ADK4)
   adenosine 5'-monophosphate(2-) + ITP(4-) <=> ADP(3-) + IDP(3-)  (cytosol)
   Genes: MNFGAFFD_01192

6. UMP kinase (UMPK), EC 2.7.4.14, 2.7.4.22, 2.7.4.4
   ATP(4-) + uridine 5'-monophosphate(2-) <=> ADP(3-) + UDP(3-)  (cytosol)
   Genes: MNFGAFFD_01647 or MNFGAFFD_00919

7. nucleoside-diphosphate kinase (ATP:dCDP) (NDPK7), EC 2.7.4.6
   ATP(4-) + dCDP(3-) <=> ADP(3-) + dCTP(4-)  (cytosol)
   Genes: MNFGAFFD_01192 or MNFGAFFD_03373

8. adenylate kinase (ADK1), EC 2.7.4.3
   adenosine 5'-monophosphate(2-) + ATP(4-) <=> 2 ADP(3-)  (cytosol)
   Genes: MNFGAFFD_01192

9. nucleoside-diphosphate kinase (ATP:UDP) (NDPK2), EC 2.7.4.6
   ATP(4-) + UDP(3-) <=> ADP(3-) + UTP(4-)  (cytosol)
   Genes: MNFGAFFD_01192 or MNFGAFFD_03373

10. nucleoside-diphosphate kinase (ATP:CDP) (NDPK3), EC 2.7.4.6
   ATP(4-) + CDP(3-) <=> ADP(3-) + CTP(4-)  (cytosol)
   Genes: MNFGAFFD_03373 or MNFGAFFD_01192

11. nucleoside-diphosphate kinase (ATP:dTDP) (NDPK4), EC 2.7.4.6
   ATP(4-) + dTDP(3-) <=> ADP(3-) + dTTP(4-)  (cytosol)
   Genes: MNFGAFFD_01192 or MNFGAFFD_03373

12. deoxyguanylate kinase (dGMP:ATP) (DGK1), EC 2.7.4.12, 2.7.4.13, 2.7.4.8
   ATP(4-) + 2'-deoxyguanosine 5'-monophosphate(2-) <=> ADP(3-) + dGDP(3-)  (cytosol)
   Genes: MNFGAFFD_04594

13. dTMP kinase (DTMPK), EC 2.7.4.12, 2.7.4.13, 2.7.4.9
   ATP(4-) + dTMP(2-) <=> ADP(3-) + dTDP(3-)  (cytosol)
   Genes: MNFGAFFD_01831

14. nucleoside-diphosphate kinase (ATP:GDP) (NDPK1), EC 2.7.4.6
   ATP(4-) + GDP(3-) <=> ADP(3-) + GTP(4-)  (cytosol)
   Genes: MNFGAFFD_01192 or MNFGAFFD_03373

15. adentylate kinase (GTP) (ADK3), EC 2.7.4.10, 2.7.4.4
   adenosine 5'-monophosphate(2-) + GTP(4-) <=> ADP(3-) + GDP(3-)  (cytosol)
   Genes: MNFGAFFD_01192

16. cytidylate kinase (CMP) (CYTK1), EC 2.7.4.14, 2.7.4.25
   ATP(4-) + cytidine 5'-monophosphate(2-) <=> ADP(3-) + CDP(3-)  (cytosol)
   Genes: MNFGAFFD_01647

17. cytidylate kinase (dCMP) (CYTK2), EC 2.7.4.13, 2.7.4.14, 2.7.4.25
   ATP(4-) + 2'-deoxycytosine 5'-monophosphate(2-) <=> ADP(3-) + dCDP(3-)  (cytosol)
   Genes: MNFGAFFD_01647

18. guanylate kinase (GMP:ATP) (GK1), EC 2.7.4.8
   ATP(4-) + guanosine 5'-monophosphate(2-) <=> ADP(3-) + GDP(3-)  (cytosol)
   Genes: MNFGAFFD_04594

19. deoxyadenylate kinase (DADK), EC 2.7.4.11, 2.7.4.13, 2.7.4.3
   ATP(4-) + 2'-deoxyadenosine 5'-monophosphate(2-) <=> ADP(3-) + dADP(3-)  (cytosol)
   Genes: MNFGAFFD_01192

20. nucleoside-diphosphatase (GDP) (NDP3), EC 3.6.1.42, 3.6.1.5, 3.6.1.6
   GDP(3-) + H2O => guanosine 5'-monophosphate(2-) + hydron + phosphate  (cytosol)
   Genes: MNFGAFFD_01888 or MNFGAFFD_04563

21. 5'-nucleotidase (GMP) (NTD9), EC 3.1.3.5
   guanosine 5'-monophosphate(2-) + H2O => guanosine + phosphate  (cytosol)
   Genes: MNFGAFFD_03573 or MNFGAFFD_04330 or MNFGAFFD_01256 or MNFGAFFD_01406

22. purine-nucleoside phosphorylase (Guanosine) (PUNP3), EC 2.4.2.1, 2.4.2.15
   guanosine + phosphate <=> guanine + alpha-D-ribose 1-phosphate(2-)  (cytosol)
   Genes: MNFGAFFD_03264 or MNFGAFFD_00712

23. guanine phosphoribosyltransferase (GUAPRT), EC 2.4.2.22, 2.4.2.7, 2.4.2.8
   guanine + 5-O-phosphonato-alpha-D-ribofuranosyl diphosphate(5-) => guanosine 5'-monophosphate(2-) + diphosphate(3-)  (cytosol)
   Genes: MNFGAFFD_00875 or MNFGAFFD_00997

24. nicotinate-nucleotide adenylyltransferase (NNATr), EC 2.7.7.1, 2.7.7.18
   ATP(4-) + hydron + nicotinate D-ribonucleotide(2-) <=> deamido-NAD(2-) + diphosphate(3-)  (cytosol)
   Genes: MNFGAFFD_01374

25. purine-nucleoside phosphorylase (Deoxyguanosine) (PUNP4), EC 2.4.2.1, 2.4.2.4
   2'-deoxyguanosine + phosphate <=> 2-deoxy-alpha-D-ribose 1-phosphate(2-) + guanine  (cytosol)
   Genes: MNFGAFFD_03264 or MNFGAFFD_00712

26. thymidine phosphorylase (TMDPP), EC 2.4.2.2, 2.4.2.4
   phosphate + thymidine <=> 2-deoxy-alpha-D-ribose 1-phosphate(2-) + thymine  (cytosol)
   Genes: MNFGAFFD_00710

27. purine-nucleoside phosphorylase (Deoxyinosine) (PUNP6), EC 2.4.2.1, 2.4.2.4
   2'-deoxyinosine + phosphate <=> 2-deoxy-alpha-D-ribose 1-phosphate(2-) + hypoxanthine  (cytosol)
   Genes: MNFGAFFD_00712 or MNFGAFFD_03264

28. hypoxanthine phosphoribosyltransferase (Hypoxanthine) (HXPRT), EC 2.4.2.8
   hypoxanthine + 5-O-phosphonato-alpha-D-ribofuranosyl diphosphate(5-) => IMP(2-) + diphosphate(3-)  (cytosol)
   Genes: MNFGAFFD_00997 or MNFGAFFD_00875

29. 5'-nucleotidase (IMP) (NTD11), EC 3.1.3.5, 3.1.3.99
   H2O + IMP(2-) => inosine + phosphate  (cytosol)
   Genes: MNFGAFFD_03573 or MNFGAFFD_04330

30. purine-nucleoside phosphorylase (Inosine) (PUNP5), EC 2.4.2.1, 2.4.2.15
   inosine + phosphate <=> hypoxanthine + alpha-D-ribose 1-phosphate(2-)  (cytosol)
   Genes: MNFGAFFD_03264 or MNFGAFFD_00712

31. hypoxanthine dehydrogenase (HXAND), EC 1.17.1.4
   H2O + hypoxanthine + NAD(1-) => hydron + NADH(2-) + 7H-xanthine  (cytosol)
   Genes: MNFGAFFD_03731 and MNFGAFFD_03732 and MNFGAFFD_03733

32. Adenosine deaminase (ADA), EC 3.5.4.4
   adenosine + H2O + hydron => inosine + ammonium  (cytosol)
   Genes: MNFGAFFD_02366

33. insosine kinase (INSK), EC 2.7.1.73
   ATP(4-) + inosine => ADP(3-) + hydron + IMP(2-)  (cytosol)
   Genes: MNFGAFFD_01195

34. Deoxyadenosine deaminase (DADA), EC 3.5.4.4
   2'-deoxyadenosine + H2O + hydron => 2'-deoxyinosine + ammonium  (cytosol)
   Genes: MNFGAFFD_02366

35. adenine deaminase (ADD), EC 3.5.4.2
   adenine + H2O + hydron => hypoxanthine + ammonium  (cytosol)
   Genes: MNFGAFFD_04612

36. cytidine deaminase (CYTD), EC 3.5.4.5
   cytidine + H2O + hydron => ammonium + uridine  (cytosol)
   Genes: MNFGAFFD_02978

37. pyrimidine-nucleoside phosphorylase (uracil) (PYNP2r), EC 2.4.2.2, 2.4.2.3
   phosphate + uridine <=> alpha-D-ribose 1-phosphate(2-) + uracil  (cytosol)
   Genes: MNFGAFFD_00132

38. purine-nucleoside phosphorylase (Adenosine) (PUNP1), EC 2.4.2.1
   adenosine + phosphate <=> adenine + alpha-D-ribose 1-phosphate(2-)  (cytosol)
   Genes: MNFGAFFD_00712

39. adenine phosphoribosyltransferase (ADPT), EC 2.4.2.7, 2.4.2.8
   adenine + 5-O-phosphonato-alpha-D-ribofuranosyl diphosphate(5-) => adenosine 5'-monophosphate(2-) + diphosphate(3-)  (cytosol)
   Genes: MNFGAFFD_01187

40. 5'-nucleotidase (AMP) (NTD7), EC 3.1.3.5
   adenosine 5'-monophosphate(2-) + H2O => adenosine + phosphate  (cytosol)
   Genes: MNFGAFFD_03573 or MNFGAFFD_01256 or MNFGAFFD_04330 or MNFGAFFD_01406

41. adenosine kinase (ADNK1), EC 2.7.1.20, 2.7.1.74
   adenosine + ATP(4-) => ADP(3-) + adenosine 5'-monophosphate(2-) + hydron  (cytosol)
   Genes: MNFGAFFD_01192

42. AMP nucleosidase (AMPN), EC 3.2.2.4
   adenosine 5'-monophosphate(2-) + H2O => adenine + D-ribofuranose 5-phosphate(2-)  (cytosol)
   Genes: MNFGAFFD_02734

43. deoxycytidine deaminase (DCYTD), EC 3.5.4.5
   2'-deoxycytidine + H2O + hydron => 2'-deoxyuridine + ammonium  (cytosol)
   Genes: MNFGAFFD_02978

44. deoxyuridine kinase (ATP:Deoxyuridine) (DURIK1), EC 2.7.1.145, 2.7.1.21
   ATP(4-) + 2'-deoxyuridine => ADP(3-) + dUMP(2-) + hydron  (cytosol)
   Genes: MNFGAFFD_01973

45. thymidylate synthase (TMDS), EC 2.1.1.45
   dUMP(2-) + (6R)-5,10-methylenetetrahydrofolate(2-) => dihydrofolate(2-) + dTMP(2-)  (cytosol)
   Genes: MNFGAFFD_03680

46. 5'-nucleotidase (dTMP) (NTD5), EC 3.1.3.35, 3.1.3.5, 3.1.3.89
   dTMP(2-) + H2O => phosphate + thymidine  (cytosol)
   Genes: MNFGAFFD_03573 or MNFGAFFD_00701 or MNFGAFFD_03114 or MNFGAFFD_01256

47. thymidine kinase (ATP:thymidine) (TMDK1), EC 2.7.1.145, 2.7.1.21
   ATP(4-) + thymidine => ADP(3-) + dTMP(2-) + hydron  (cytosol)
   Genes: MNFGAFFD_01973

48. dCTP deaminase (DCTPD), EC 3.5.4.13
   dCTP(4-) + H2O + hydron => dUTP(4-) + ammonium  (cytosol)
   Genes: MNFGAFFD_02830

49. dUTP diphosphatase (DUTPDP), EC 3.6.1.-, 3.6.1.23, 3.6.1.9
   dUTP(4-) + H2O => dUMP(2-) + hydron + diphosphate(3-)  (cytosol)
   Genes: MNFGAFFD_04586 or MNFGAFFD_03077

50. 5'-nucleotidase (dUMP) (NTD1), EC 3.1.3.5, 3.1.3.89
   dUMP(2-) + H2O => 2'-deoxyuridine + phosphate  (cytosol)
   Genes: MNFGAFFD_03573 or MNFGAFFD_00701 or MNFGAFFD_03114 or MNFGAFFD_01256

51. Cytosine deaminase (CSND), EC 3.5.4.1
   cytosine + H2O + hydron => ammonium + uracil  (cytosol)
   Genes: MNFGAFFD_01063

52. uracil phosphoribosyltransferase (UPPRT), EC 2.4.2.9
   5-O-phosphonato-alpha-D-ribofuranosyl diphosphate(5-) + uracil => diphosphate(3-) + uridine 5'-monophosphate(2-)  (cytosol)
   Genes: MNFGAFFD_03352

53. 5'-nucleotidase (UMP) (NTD2), EC 3.1.3.5
   H2O + uridine 5'-monophosphate(2-) => phosphate + uridine  (cytosol)
   Genes: MNFGAFFD_03573 or MNFGAFFD_00701 or MNFGAFFD_01406

54. uridine kinase (GTP:Uridine) (URIK2), EC 2.7.1.48
   GTP(4-) + uridine => GDP(3-) + hydron + uridine 5'-monophosphate(2-)  (cytosol)
   Genes: MNFGAFFD_02831

55. Pyruvate Kinase (Anaerobic, GTP forming) (PYK3), EC 2.7.1.40
   GDP(3-) + hydron + phosphonatoenolpyruvate => GTP(4-) + pyruvate  (cytosol)
   Genes: MNFGAFFD_02602

56. Nucleoside triphosphate tripolyhydrolase (NTPTP2)
   GTP(4-) + H2O => guanosine + triphosphate(4-)  (cytosol)
   Genes: MNFGAFFD_00910

57. guanosine kinase (GSNK), EC 2.7.1.73
   ATP(4-) + guanosine => ADP(3-) + guanosine 5'-monophosphate(2-) + hydron  (cytosol)
   Genes: MNFGAFFD_01195

58. dihydrouracil dehydrogenase (NAD) (DURADx), EC 1.3.1.1
   5,6-dihydrouracil + NAD(1-) <=> hydron + NADH(2-) + uracil  (cytosol)
   Genes: MNFGAFFD_02982 and MNFGAFFD_02981

59. 3-aminoacrylate hydrolase (3AMACHYD), EC 3.5.1.-
   (Z)-3-aminoacrylate + H2O + hydron => 3-oxopropanoate + ammonium  (cytosol)
   Genes: MNFGAFFD_01745

60. malonic semialdehyde reductase (MSAR), EC 1.1.1.-, 1.1.1.298
   hydron + 3-oxopropanoate + NADPH(4-) => 3-hydroxypropionate + NADP(3-)  (cytosol)
   Genes: MNFGAFFD_01744 or MNFGAFFD_02318

61. Pyruvate Kinase (Anaerobic, CTP forming) (PYK4), EC 2.7.1.40
   CDP(3-) + hydron + phosphonatoenolpyruvate => CTP(4-) + pyruvate  (cytosol)
   Genes: MNFGAFFD_02602

62. Nucleoside triphosphate pyrophosphorylase (ctp) (NTPP4), EC 3.6.1.65, 3.6.1.8, 3.6.1.9
   CTP(4-) + H2O => cytidine 5'-monophosphate(2-) + hydron + diphosphate(3-)  (cytosol)
   Genes: MNFGAFFD_02504 or MNFGAFFD_03611

63. 5'-nucleotidase (CMP) (NTD4), EC 3.1.3.5, 3.1.3.91
   cytidine 5'-monophosphate(2-) + H2O => cytidine + phosphate  (cytosol)
   Genes: MNFGAFFD_03573 or MNFGAFFD_01406

64. cytidine kinase (ATP) (CYTDK1), EC 2.7.1.213, 2.7.1.48
   ATP(4-) + cytidine => ADP(3-) + cytidine 5'-monophosphate(2-) + hydron  (cytosol)
   Genes: MNFGAFFD_02831

65. CMP nucleosidase (CMPN), EC 3.2.2.10
   cytidine 5'-monophosphate(2-) + H2O => cytosine + D-ribofuranose 5-phosphate(2-)  (cytosol)

66. Ap4A synthetase (AP4AS), EC 2.7.7
   2 ATP(4-) + hydron => P(1),P(4)-bis(5'-adenosyl) tetraphosphate(4-) + diphosphate(3-)  (cytosol)
   Genes: MNFGAFFD_00467

67. Ap4A hydrolase (AP4AH), EC 3.6.1.41
   P(1),P(4)-bis(5'-adenosyl) tetraphosphate(4-) + H2O => 2 ADP(3-) + 2 hydron  (cytosol)
   Genes: MNFGAFFD_00796

68. Pyruvate Kinase (Anaerobic, UTP forming) (PYK2), EC 2.7.1.40
   hydron + phosphonatoenolpyruvate + UDP(3-) => pyruvate + UTP(4-)  (cytosol)
   Genes: MNFGAFFD_02602

69. Nucleoside triphosphate pyrophosphorylase (utp) (NTPP8), EC 3.6.1.8, 3.6.1.9
   H2O + UTP(4-) => hydron + diphosphate(3-) + uridine 5'-monophosphate(2-)  (cytosol)
   Genes: MNFGAFFD_03611 or MNFGAFFD_04198

70. Pyruvate Kinase (Anaerobic, dTTP forming) (PYK6)
   dTDP(3-) + hydron + phosphonatoenolpyruvate => dTTP(4-) + pyruvate  (cytosol)
   Genes: MNFGAFFD_02602

71. Nucleoside triphosphate pyrophosphorylase (dttp) (NTPP7), EC 3.6.1.19, 3.6.1.9
   dTTP(4-) + H2O => dTMP(2-) + hydron + diphosphate(3-)  (cytosol)
   Genes: MNFGAFFD_03611 or MNFGAFFD_03077 or MNFGAFFD_04198

72. pyrimidine oxygenase (PYROX)
   hydron + NADH(2-) + dioxygen + uracil => NAD(1-) + ureidoperacrylic acid  (cytosol)
   Genes: MNFGAFFD_01743 and MNFGAFFD_01748

73. xanthine dehydrogenase (XAND), EC 1.17.1.4
   H2O + NAD(1-) + 7H-xanthine => hydron + NADH(2-) + 7H-purine-2,6,8-triol  (cytosol)
   Genes: MNFGAFFD_03731 and MNFGAFFD_03732 and MNFGAFFD_03733

74. dATP amine hydrolysis (spontaneous) (DATPHs)
   dATP(4-) + H2O + hydron => dITP(4-) + ammonium  (cytosol)
   Genes: none (spontaneous)

75. Nucleoside triphosphate pyrophosphorylase (ditp) (NTPP10), EC 3.6.1.-, 3.6.1.66
   dITP(4-) + H2O => 2'-deoxyinosine 5'-phosphate(2-) + hydron + diphosphate(3-)  (cytosol)
   Genes: MNFGAFFD_03828

76. 5'-nucleotidase (dIMP) (NTD12)
   2'-deoxyinosine 5'-phosphate(2-) + H2O => 2'-deoxyinosine + phosphate  (cytosol)
   Genes: MNFGAFFD_03573 or MNFGAFFD_03114 or MNFGAFFD_04330 or MNFGAFFD_01256

77. ATP amine hydrolysis (spontaneous) (ATPHs), EC 3.5.4.17, 3.5.4.18
   ATP(4-) + H2O + hydron => ITP(4-) + ammonium  (cytosol)
   Genes: none (spontaneous)

78. nucleoside-triphosphatase (ITP) (NTP10), EC 3.6.1, 3.6.1.5
   H2O + ITP(4-) => hydron + IDP(3-) + phosphate  (cytosol)
   Genes: MNFGAFFD_00500 or MNFGAFFD_00722

79. GTP amine hydrolysis (spontaneous) (GTPHs)
   GTP(4-) + H2O + hydron => ammonium + XTP(4-)  (cytosol)
   Genes: none (spontaneous)

80. nucleoside-triphosphatase (XTP) (NTP12), EC 3.6.1
   H2O + XTP(4-) => hydron + phosphate + XDP(3-)  (cytosol)
   Genes: MNFGAFFD_00722

81. carbamate deaminase (CBMD), EC 3.5.1.110, 4.2.1.104
   carbamate + 2 hydron => CO2 + ammonium  (cytosol)
   Genes: none (spontaneous)

82. nucleoside-triphosphatase (dITP) (NTP11)
   dITP(4-) + H2O => 2'-deoxyinosine 5'-diphosphate(3-) + hydron + phosphate  (cytosol)
   Genes: MNFGAFFD_00722

83. peroxyaminoacrylate reductase (POAACR)
   NADH(2-) + (Z)-3-aminoperacrylic acid => (Z)-3-aminoacrylate + H2O + NAD(1-)  (cytosol)
   Genes: MNFGAFFD_01746

84. peroxyureidoacrylate hydrolase (URACPAH), EC 3.5.1.110
   H2O + ureidoperacrylic acid => carbamate + hydron + (Z)-3-aminoperacrylic acid  (cytosol)
   Genes: MNFGAFFD_01747

85. nucleoside-triphosphatase (CTP) (NTP5), EC 3.6.1.15, 3.6.1.5
   CTP(4-) + H2O => CDP(3-) + hydron + phosphate  (cytosol)
   Genes: MNFGAFFD_00500

86. nucleoside-diphosphatase (CDP) (CDPPH), EC 3.6.1.5, 3.6.1.6
   CDP(3-) + H2O => cytidine 5'-monophosphate(2-) + hydron + phosphate  (cytosol)
   Genes: MNFGAFFD_04563

87. nucleoside-triphosphatase (GTP) (NTP3), EC 3.6.1.15, 3.6.1.5, 3.6.5.1
   GTP(4-) + H2O => GDP(3-) + hydron + phosphate  (cytosol)
   Genes: MNFGAFFD_00500 or MNFGAFFD_00678 or MNFGAFFD_03551 or MNFGAFFD_03782 or MNFGAFFD_03010 or MNFGAFFD_04535 or MNFGAFFD_00512

88. diguanylate cyclase (DGUNC)
   2 GTP(4-) => c-di-GMP(2-) + 2 diphosphate(3-)  (cytosol)
   Genes: MNFGAFFD_02143 or MNFGAFFD_02539 or MNFGAFFD_02314 or MNFGAFFD_01762 or MNFGAFFD_02261 or (MNFGAFFD_02832 and MNFGAFFD_01102 and MNFGAFFD_02710)

89. purine-nucleoside phosphorylase (Xanthosine) (PUNP7), EC 2.4.2.-, 2.4.2.1
   phosphate + xanthosine <=> alpha-D-ribose 1-phosphate(2-) + 7H-xanthine  (cytosol)
   Genes: MNFGAFFD_03264

90. xanthine phosphoribosyltransferase (XPPT), EC 2.4.2.22, 2.4.2.8
   5-O-phosphonato-alpha-D-ribofuranosyl diphosphate(5-) + 7H-xanthine => diphosphate(3-) + 5'-xanthylate(2-)  (cytosol)
   Genes: MNFGAFFD_00997

91. 5'-nucleotidase (XMP) (NTD10), EC 3.1.3.5
   H2O + 5'-xanthylate(2-) => phosphate + xanthosine  (cytosol)
   Genes: MNFGAFFD_03573

92. Xanthosine hydrolase (XTSNH), EC 3.2.2.1
   H2O + xanthosine => D-ribofuranose + 7H-xanthine  (cytosol)
   Genes: MNFGAFFD_00760

93. Inosine hydrolase (INSH), EC 3.2.2.1, 3.2.2.2, 3.2.2.8
   H2O + inosine => hypoxanthine + D-ribofuranose  (cytosol)
   Genes: MNFGAFFD_00760

94. Nucleoside triphosphate pyrophosphorylase (dctp) (NTPP3), EC 3.6.1.12, 3.6.1.65, 3.6.1.9
   dCTP(4-) + H2O => 2'-deoxycytosine 5'-monophosphate(2-) + hydron + diphosphate(3-)  (cytosol)
   Genes: MNFGAFFD_03077 or MNFGAFFD_03611 or MNFGAFFD_02504

95. 5'-nucleotidase (dCMP) (NTD3), EC 3.1.3.5, 3.1.3.89
   2'-deoxycytosine 5'-monophosphate(2-) + H2O => 2'-deoxycytidine + phosphate  (cytosol)
   Genes: MNFGAFFD_03573 or MNFGAFFD_03114 or MNFGAFFD_01256

96. nucleoside-diphosphatase (UDP) (NDP7), EC 3.1.3.2, 3.6.1.5, 3.6.1.6
   H2O + UDP(3-) => hydron + phosphate + uridine 5'-monophosphate(2-)  (cytosol)
   Genes: MNFGAFFD_04563

97. Nucleoside triphosphate pyrophosphorylase (datp) (NTPP5), EC 3.6.1.19, 3.6.1.9
   dATP(4-) + H2O => 2'-deoxyadenosine 5'-monophosphate(2-) + hydron + diphosphate(3-)  (cytosol)
   Genes: MNFGAFFD_02628 or MNFGAFFD_03611

98. 5'-nucleotidase (dAMP) (NTD6), EC 3.1.3.5, 3.1.3.89
   2'-deoxyadenosine 5'-monophosphate(2-) + H2O => 2'-deoxyadenosine + phosphate  (cytosol)
   Genes: MNFGAFFD_03573 or MNFGAFFD_03114 or MNFGAFFD_01256

99. Nucleoside triphosphate pyrophosphorylase (dgtp) (NTPP1), EC 3.6.1.-, 3.6.1.19, 3.6.1.9
   dGTP(4-) + H2O => 2'-deoxyguanosine 5'-monophosphate(2-) + hydron + diphosphate(3-)  (cytosol)
   Genes: MNFGAFFD_00843 or MNFGAFFD_03611

100. 5'-nucleotidase (dGMP) (NTD8), EC 3.1.3.5, 3.1.3.89
   2'-deoxyguanosine 5'-monophosphate(2-) + H2O => 2'-deoxyguanosine + phosphate  (cytosol)
   Genes: MNFGAFFD_03573 or MNFGAFFD_03114 or MNFGAFFD_04330 or MNFGAFFD_01256

101. Nucleoside triphosphate tripolyhydrolase (NTPTP1), EC 3.1.5.1
   dGTP(4-) + H2O => 2'-deoxyguanosine + triphosphate(4-)  (cytosol)
   Genes: MNFGAFFD_00910

102. Nucleoside triphosphate pyrophosphorylase (atp) (NTPP6), EC 3.6.1.8, 3.6.1.9
   ATP(4-) + H2O => adenosine 5'-monophosphate(2-) + hydron + diphosphate(3-)  (cytosol)
   Genes: MNFGAFFD_03611 or MNFGAFFD_01642

103. adenylate cyclase (ADNCYC), EC 4.6.1.1
   ATP(4-) => 3',5'-cyclic AMP(1-) + diphosphate(3-)  (cytosol)
   Genes: MNFGAFFD_00104

104. 3',5'-cyclic-nucleotide phosphodiesterase (PDE1), EC 3.1.4.17, 3.1.4.53
   3',5'-cyclic AMP(1-) + H2O => adenosine 5'-monophosphate(2-) + hydron  (cytosol)
   Genes: MNFGAFFD_02260 or MNFGAFFD_03987

105. Gp4G hydrolase (GP4GH)
   P(1),P(4)-bis(5'-guanosyl) tetraphosphate(4-) + H2O => 2 GDP(3-) + 2 hydron  (cytosol)
   Genes: MNFGAFFD_00796

106. nucleoside-triphosphatase (GTP) (periplasm) (NTP3pp), EC 3.6.1.15, 3.6.1.5, 3.6.5.1
   GTP(4-) + H2O => GDP(3-) + hydron + phosphate  (periplasm)
   Genes: MNFGAFFD_01718

107. 5'-nucleotidase (dGMP) (NTD8pp), EC 3.1.3.5, 3.1.3.89
   2'-deoxyguanosine 5'-monophosphate(2-) + H2O => 2'-deoxyguanosine + phosphate  (periplasm)
   Genes: MNFGAFFD_00390 or MNFGAFFD_01198

108. 2',3'-cyclic-nucleotide phosphodiesterase (UMP) (periplasm) (23PDE2pp), EC 3.1.4.16
   2',3'-cyclic UMP(1-) + H2O => 3'-UMP(2-) + hydron  (periplasm)
   Genes: MNFGAFFD_00558

109. 3'-nucleotidase (UMP) (periplasm) (3NTD2pp), EC 3.1.3.6
   3'-UMP(2-) + H2O => phosphate + uridine  (periplasm)
   Genes: MNFGAFFD_00558 or MNFGAFFD_01100

110. 2',3'-cyclic-nucleotide phosphodiesterase (CMP) (periplasm) (23PDE4pp), EC 3.1.4.16
   2',3'-cyclic CMP(1-) + H2O => 3'-CMP(2-) + hydron  (periplasm)
   Genes: MNFGAFFD_00558

111. 3'-nucleotidase (CMP) (periplasm) (3NTD4pp), EC 3.1.3.6
   3'-CMP(2-) + H2O => cytidine + phosphate  (periplasm)
   Genes: MNFGAFFD_00558 or MNFGAFFD_01100 or MNFGAFFD_01100

112. 2',3'-cyclic-nucleotide phosphodiesterase (GMP) (periplasm) (23PDE9pp), EC 3.1.4.16
   2',3'-cyclic GMP(1-) + H2O => guanosine 3'-monophosphate(2-) + hydron  (periplasm)
   Genes: MNFGAFFD_00558

113. 3'-nucleotidase (GMP) (periplasm) (3NTD9pp), EC 3.1.3.6
   guanosine 3'-monophosphate(2-) + H2O => guanosine + phosphate  (periplasm)
   Genes: MNFGAFFD_00558 or MNFGAFFD_01100

114. 5'-nucleotidase (XMP) (NTD10pp), EC 3.1.3.5
   H2O + 5'-xanthylate(2-) => phosphate + xanthosine  (periplasm)
   Genes: MNFGAFFD_00390 or MNFGAFFD_01198

115. 5'-nucleotidase (dUMP) (NTD1pp), EC 3.1.3.5, 3.1.3.89
   dUMP(2-) + H2O => 2'-deoxyuridine + phosphate  (periplasm)
   Genes: MNFGAFFD_01198 or MNFGAFFD_00390

116. 5'-nucleotidase (UMP) (NTD2pp), EC 3.1.3.5
   H2O + uridine 5'-monophosphate(2-) => phosphate + uridine  (periplasm)
   Genes: MNFGAFFD_00390 or MNFGAFFD_01198 or MNFGAFFD_01100

117. 5'-nucleotidase (dCMP) (NTD3pp), EC 3.1.3.5, 3.1.3.89
   2'-deoxycytosine 5'-monophosphate(2-) + H2O => 2'-deoxycytidine + phosphate  (periplasm)
   Genes: MNFGAFFD_01198 or MNFGAFFD_00390

118. 5'-nucleotidase (CMP) (NTD4pp), EC 3.1.3.5, 3.1.3.91
   cytidine 5'-monophosphate(2-) + H2O => cytidine + phosphate  (periplasm)
   Genes: MNFGAFFD_01198 or MNFGAFFD_00390 or MNFGAFFD_01100

119. 5'-nucleotidase (dTMP) (NTD5pp), EC 3.1.3.35, 3.1.3.5, 3.1.3.89
   dTMP(2-) + H2O => phosphate + thymidine  (periplasm)
   Genes: MNFGAFFD_00390 or MNFGAFFD_01198

120. 5'-nucleotidase (dAMP) (NTD6pp), EC 3.1.3.5, 3.1.3.89
   2'-deoxyadenosine 5'-monophosphate(2-) + H2O => 2'-deoxyadenosine + phosphate  (periplasm)
   Genes: MNFGAFFD_01198 or MNFGAFFD_00390

121. 5'-nucleotidase (AMP) (NTD7pp), EC 3.1.3.5
   adenosine 5'-monophosphate(2-) + H2O => adenosine + phosphate  (periplasm)
   Genes: MNFGAFFD_01198 or MNFGAFFD_00390 or MNFGAFFD_01100

122. 5'-nucleotidase (GMP) (NTD9pp), EC 3.1.3.5
   guanosine 5'-monophosphate(2-) + H2O => guanosine + phosphate  (periplasm)
   Genes: MNFGAFFD_01198 or MNFGAFFD_00390 or MNFGAFFD_01100

123. 5'-nucleotidase (dIMP) (periplasm) (NTD12pp)
   2'-deoxyinosine 5'-phosphate(2-) + H2O => 2'-deoxyinosine + phosphate  (periplasm)
   Genes: MNFGAFFD_01198 or MNFGAFFD_00390

124. 2',3'-cyclic-nucleotide phosphodiesterase (AMP) (periplasm) (23PDE7pp), EC 3.1.4.16
   2',3'-cyclic AMP(1-) + H2O => 3'-AMP(2-) + hydron  (periplasm)
   Genes: MNFGAFFD_00558

125. 3'-nucleotidase (AMP) (periplasm) (3NTD7pp), EC 3.1.3.6
   3'-AMP(2-) + H2O => adenosine + phosphate  (periplasm)
   Genes: MNFGAFFD_00558 or MNFGAFFD_01100

126. 5'-nucleotidase (IMP) (NTD11pp), EC 3.1.3.5, 3.1.3.99
   H2O + IMP(2-) => inosine + phosphate  (periplasm)
   Genes: MNFGAFFD_01198 or MNFGAFFD_00390

127. 3',5'-cyclic-nucleotide phosphodiesterase (PDE4), EC 3.1.4.17, 3.1.4.35
   3',5'-cyclic GMP(1-) + H2O => guanosine 5'-monophosphate(2-) + hydron  (cytosol)
   Genes: MNFGAFFD_02260

128. linear diguanylate phosphodiesterase (LDGUNPD)
   pGpG(3-) + H2O => 2 guanosine 5'-monophosphate(2-) + hydron  (cytosol)
   Genes: MNFGAFFD_02086

Genes: MNFGAFFD_00997, MNFGAFFD_00875, MNFGAFFD_01192, MNFGAFFD_03373, MNFGAFFD_00132, MNFGAFFD_01888, MNFGAFFD_04563, MNFGAFFD_00710, MNFGAFFD_00843, MNFGAFFD_03611, MNFGAFFD_02831, MNFGAFFD_00910, MNFGAFFD_00712, MNFGAFFD_03264, MNFGAFFD_03680, MNFGAFFD_01973, MNFGAFFD_01195, MNFGAFFD_03573, MNFGAFFD_00701, MNFGAFFD_01406, MNFGAFFD_03114, MNFGAFFD_01256, MNFGAFFD_01647, MNFGAFFD_00919, MNFGAFFD_03352, MNFGAFFD_04330, MNFGAFFD_01187, MNFGAFFD_02366, MNFGAFFD_04612, MNFGAFFD_04594, MNFGAFFD_01831, MNFGAFFD_02734, MNFGAFFD_03077, MNFGAFFD_02504, MNFGAFFD_01642, MNFGAFFD_04198, MNFGAFFD_02978, MNFGAFFD_02830, MNFGAFFD_01063, MNFGAFFD_01374, MNFGAFFD_00796, MNFGAFFD_00104, MNFGAFFD_00500, MNFGAFFD_00678, MNFGAFFD_03551, MNFGAFFD_03782, MNFGAFFD_03010, MNFGAFFD_04535, MNFGAFFD_00512, MNFGAFFD_01718, MNFGAFFD_00390, MNFGAFFD_01198, MNFGAFFD_00558, MNFGAFFD_01100, MNFGAFFD_03828, MNFGAFFD_00760, MNFGAFFD_02628, MNFGAFFD_03731, MNFGAFFD_03732, MNFGAFFD_03733, MNFGAFFD_04586, MNFGAFFD_02260, MNFGAFFD_03987, MNFGAFFD_00722, MNFGAFFD_02982, MNFGAFFD_02981, MNFGAFFD_02143, MNFGAFFD_02539, MNFGAFFD_02314, MNFGAFFD_01762, MNFGAFFD_02261, MNFGAFFD_02832, MNFGAFFD_01102, MNFGAFFD_02710, MNFGAFFD_01745, MNFGAFFD_02086, MNFGAFFD_01744, MNFGAFFD_02318, MNFGAFFD_02602, MNFGAFFD_01747, MNFGAFFD_00467, MNFGAFFD_01746, MNFGAFFD_01743, MNFGAFFD_01748